Urea cycle in Klebsiella pneumoniae 1162281
Subsystem of AGORA2 Klebsiella pneumoniae 1162281, a genome-scale metabolic model of Klebsiella pneumoniae 1162281, version 2.01. It holds 8 reactions and 21 genes.
Reactions are grouped by the subsystem they have in other AGORA2 strains.

1. N-acetylglutamate synthase (ACGS), EC 2.3.1.1
   Acetyl-CoA + L-glutamate → N-acetyl-L-glutamate(2-) + Coenzyme A + proton  (cytoplasm)
   Genes: 1037908.3.562_1.peg

2. Acetylornithine deacetylase, reversible (ACODAr), EC 3.5.1.14, 3.5.1.16
   N(2)-acetyl-L-ornithine + Water ⇌ Acetate + Ornithine  (cytoplasm)
   Genes: 1037908.3.1551_14.peg or 1037908.3.3064_10.peg or 1037908.3.4581_10.peg or 1037908.3.90_8.peg or 1037908.3.955_14.peg

3. Glycine Amidinotransferase, Cytosolic (GLYAMDTRc), EC 2.1.4.1
   L-arginine + Glycine ⇌ guanidinoacetic acid + Ornithine  (cytoplasm)
   Genes: kp1162281_RS24860 or WP_004174884.1 or kp1162281_RS16970 or kp1162281_RS21285 or WP_019705557.1 or kp1162281_RS18255 or WP_002887897.1

4. ornithine carbamoyltransferase (OCBT), EC 2.1.3.3
   Carbamoyl phosphate + Ornithine ⇌ L-citrulline + proton + hydrogenphosphate  (cytoplasm)
   Genes: 1037908.3.241_21.peg

5. Ornithine Decarboxylase (ORNDC), EC 4.1.1.17
   proton + Ornithine → Carbon dioxide + Putrescine  (cytoplasm)
   Genes: WP_009484134.1 or kp1162281_RS05670 or WP_000270043.1 or kp1162281_RS02755 or WP_019704749.1

6. Spermidine Synthase (SPMS), EC 2.5.1.16
   S-Adenosylmethioninamine + Putrescine → 5-Methylthioadenosine + proton + Spermidine  (cytoplasm)
   Genes: kp1162281_RS18840

7. N-acetyl-g-glutamyl-phosphate reductase (AGPR), EC 1.2.1.38
   2-acetamido-5-oxopentanoate + Nicotinamide adenine dinucleotide phosphate + hydrogenphosphate ⇌ N-acetyl-L-gamma-glutamyl phosphate(3-) + proton + Nicotinamide adenine dinucleotide phosphate - reduced  (cytoplasm)
   Genes: 1037908.3.4107_5.peg

8. L-Glutamate 5-Semialdehyde Dehydratase (Spontaneous) (G5SADs)
   L-Glutamate 5-semialdehyde → 1-Pyrroline-5-carboxylate + Water + proton  (cytoplasm)

Genes: 1037908.3.562_1.peg, 1037908.3.1551_14.peg, 1037908.3.3064_10.peg, 1037908.3.4581_10.peg, 1037908.3.90_8.peg, 1037908.3.955_14.peg, 1037908.3.4107_5.peg, kp1162281_RS24860, WP_004174884.1, kp1162281_RS16970, kp1162281_RS21285, WP_019705557.1, kp1162281_RS18255, WP_002887897.1, 1037908.3.241_21.peg, WP_009484134.1, kp1162281_RS05670, WP_000270043.1, kp1162281_RS02755, WP_019704749.1, kp1162281_RS18840